NT5006 (franciscozorrilla/melanie_screen_GEMs): ATP-driven transport
Organism: an organism or community that the file does not name
3 reactions and 5 genes.
The model file names no subsystems; reactions are grouped by the subsystem or pathway that their identifiers have in BiGG, VMH, KEGG or MetaCyc, so a group may be only a fragment of its pathway.

reaction | equation | compartment | EC | gene rule | PMID
ARGabc: L-arginine transport via ABC system | ATP [cytosol] + H2O [cytosol] + L-Arginine [extracellular space] => ADP [cytosol] + L-Arginine [cytosol] + H+ [cytosol] + Phosphate [cytosol] | several | 3.6.3.21 | NZ_CP068170_1_1266 or NZ_CP068170_1_2722 or (NZ_CP068170_1_1167 and NZ_CP068170_1_1169) | -
LYSabc: L-lysine transport via ABC system | ATP [cytosol] + H2O [cytosol] + L-Lysine [extracellular space] => ADP [cytosol] + H+ [cytosol] + L-Lysine [cytosol] + Phosphate [cytosol] | several | 3.6.3.21 | NZ_CP068170_1_2722 | -
THRabc: L-threonine transport via ABC system | ATP [cytosol] + H2O [cytosol] + L-Threonine [extracellular space] => ADP [cytosol] + H+ [cytosol] + Phosphate [cytosol] + L-Threonine [cytosol] | several | - | NZ_CP068170_1_2909 | -